Pathway: Streptomycin biosynthesis - Streptococcus pneumoniae R6 (avirulent serotype 2)
KEGG pathway spr00521
Organism: Streptococcus pneumoniae R6 (avirulent serotype 2) (Prokaryotes > Bacteria > Bacilli > Streptococcus)
The steps and any description are KEGG's general ones. This genome's genes are matched to them by orthology.
Class: Metabolism > Biosynthesis of other secondary metabolites

Streptomycin is an aminocyclitol-aminoglycoside antibiotic produced by Streptomyces griseus. Streptomycin consists of aminocyclitol (streptidine), 6-deoxyhexose (streptose), and N-methyl-L-glucosamine moieties, which are formed by independent biosynthetic pathways. All of the moieties are derived from D-glucose. The streptidine moiety is synthesized via myo-inositol, which is then oxidized at C-1 and transaminated to give scyllo-inosamine. After phosphorylation, the compound is transamidinated by arginine. The same procedure is repeated at the C-3 position. The streptose moiety is made from D-glucose via a dTDP-glucose pathway. The exact biosynthetic route for the N-methyl-L-glucosamine moiety is unknown, though the biosynthetic gene cluster have been proposed.

dTDP-L-Rha biosynthesis, Glc-1P => dTDP-L-Rha (module M00793, complete in this genome)
(1) D-Glucose 1-phosphate => dTDP-glucose. dTTP + D-Glucose 1-phosphate <=> Diphosphate + dTDP-glucose (R02328, EC 2.7.7.24). Catalysed by glucose-1-phosphate thymidylyltransferase: cps2L (spr0320).
(2) dTDP-glucose => dTDP-4-oxo-6-deoxy-D-glucose. dTDP-glucose <=> dTDP-4-oxo-6-deoxy-D-glucose + H2O (R06513, EC 4.2.1.46). Catalysed by dTDP-glucose 4,6-dehydratase: cpsN (spr0322).
(3) dTDP-4-oxo-6-deoxy-D-glucose <=> dTDP-4-dehydro-beta-L-rhamnose (R06514, EC 5.1.3.13). Catalysed by dTDP-4-dehydrorhamnose 3,5-epimerase: cps2M (spr0321).
(4) dTDP-4-dehydro-beta-L-rhamnose => dTDP-L-rhamnose. dTDP-L-rhamnose + NADP+ <=> dTDP-4-dehydro-beta-L-rhamnose + NADPH + H+ (R02777, EC 1.1.1.133). Catalysed by dTDP-4-dehydrorhamnose reductase: cpsO (spr0323).

Further reactions
* D-Glucose 1-phosphate <=> D-Glucose 6-phosphate (R08639, EC 5.4.2.2). Catalysed by phosphoglucomutase: pgm (spr1351).
* 1D-myo-Inositol 3-phosphate => myo-Inositol. 1D-myo-Inositol 3-phosphate + H2O <=> myo-Inositol + Orthophosphate (R01187, EC 3.1.3.25). Catalysed by myo-inositol-1(or 4)-monophosphatase: spr1260.
* D-Glucose => D-Glucose 6-phosphate. ATP + D-Glucose <=> ADP + D-Glucose 6-phosphate (R00299, EC 2.7.1.2). Catalysed by glucokinase: glcK (spr0584).

Modules complete in this genome
* dTDP-L-Rha biosynthesis, Glc-1P => dTDP-L-Rha (M00793)
